One subsystem of Ustilago Maydis Genome-Scale Metabolic Model (iAMB-RWTH-Aachen/Ustilago_maydis-GEM), a genome-scale metabolic model of Mycosarcoma maydis: 4 reactions and 6 genes.

1. 2-aceto-2-hydroxybutanoate synthase, EC 2.2.1.6
   H+ + pyruvate + 2-oxobutanoate -> (S)-2-aceto-2-hydroxybutanoate + CO2  (cytoplasm)
   Genes: um03239

2. ketol-acid reductoisomerase (2-Acetolactate), EC 1.1.1.86
   H+ + (S)-2-aceto-2-hydroxybutanoate + NADPH -> (R)-2,3-dihydroxy-3-methylpentanoate + NADP+  (cytoplasm)
   Genes: um10681

3. (R)-2,3-Dihydroxy-3-methylpentanoate hydro-lyase, EC 4.2.1.9
   (R)-2,3-dihydroxy-3-methylpentanoate -> (S)-3-methyl-2-oxopentanoate + H2O  (cytoplasm)
   Genes: (um05740) or (um02980)

4. RXN-15122
   L-threonine -> (2Z)-2-aminobut-2-enoate + H2O + H+  (cytoplasm)
   Genes: (um05113) or (um01692)

Genes: um05740, um02980, um03239, um05113, um01692, um10681

Subsystem: L-isoleucine biosynthesis I (from threonine)